One subsystem of GCF_964246075.1 (pascalaldo/bigg_models_data), a genome-scale metabolic model of an organism or community that the file does not name: 11 reactions and 9 genes.
The model file names no subsystems; reactions are grouped by the subsystem or pathway that their identifiers have in BiGG, VMH, KEGG or MetaCyc, so a group may be only a fragment of its pathway.

1. Aldehyde dehydrogenase  aminoacetaldehyde  NAD
   Aminoacetaldehyde C2H5NO + H2O + NAD+ -> Glycine + 2 H+ + NADH  (cytosol)

2. Arabinose reductase, EC 1.1.1.2, 1.1.1.21
   L-Arabinose + H+ + NADPH <-> L Arabinitol + NADP+  (cytosol)
   Genes: CLOINNGCF_964246075_19870

3. Beta glucosidase  cellobiose, EC 3.2.1.21, 3.2.1.74
   Cellobiose + H2O -> 2 D-Glucose  (extracellular space)
   Genes: CLOINNGCF_964246075_09615 or CLOINNGCF_964246075_19275

4. Beta glucosidase  methyl alpha D glucoside, EC 3.2.1.21
   H2O + Alpha Methyl D glucoside -> D-Glucose + Methanol  (extracellular space)
   Genes: CLOINNGCF_964246075_09615

5. Beta glucosidase, EC 3.2.1.21
   H2O + Beta Methylglucoside -> D-Glucose + Methanol  (extracellular space)
   Genes: CLOINNGCF_964246075_09615

6. Glucarate dehydratase, EC 4.2.1.40
   D-Glucarate -> 5 Dehydro 4 deoxy D glucarate + H2O  (cytosol)

7. 5 dehydro 4 deoxyglucarate aldolase, EC 4.1.2.20
   5 Dehydro 4 deoxy D glucarate -> 2 Hydroxy 3 oxopropanoate + Pyruvate  (cytosol)

8. 2 hydroxy 3 oxopropionate reductase  NAD, EC 1.1.1.60
   (R)-Glycerate + NAD+ <-> 2 Hydroxy 3 oxopropanoate + H+ + NADH  (cytosol)
   Genes: CLOINNGCF_964246075_16305

9. Inositol catabolic reactions  lumped
   2-Inosose + ATP -> ADP + Dihydroxyacetone phosphate + 2 H+ + Malonate semialdehyde  (cytosol)
   Genes: CLOINNGCF_964246075_09755

10. B phosphoglucomutase, EC 5.4.2.6
   Beta D glucose 6 phosphate <-> Beta D Glucose 1 phosphate  (cytosol)
   Genes: CLOINNGCF_964246075_09580

11. Salicin 6 phosphate glucohydrolase, EC 3.2.1.86
   H2O + Salicin 6-phosphate -> 2 Hydroxymethyl phenol + D-Glucose 6-phosphate  (cytosol)
   Genes: CLOINNGCF_964246075_09195 or CLOINNGCF_964246075_11865 or CLOINNGCF_964246075_19935 or (CLOINNGCF_964246075_09615 and CLOINNGCF_964246075_11865)

Subsystem: Carbohydrates and related molecules